Path2Models BMID000000141801: Butanoate metabolism
Organism: Bordetella avium (strain 197N)
32 reactions and 74 genes.
The model assigns no subsystems; reactions are grouped by the KEGG pathway of their KEGG reaction, so a group may be only a fragment of its pathway. Arrows are two-way because the pipeline did not curate directions.

1. L-glutamate 1-carboxy-lyase (4-aminobutanoate-forming) (MNXR31600_i), EC 4.1.1.15, 4.1.1.19
   H(+) + L-glutamate <-> CO(2) + 4-aminobutanoate  (intracellular)
   Genes: BAV2797 or MetaCyc_GCKI_2862_MONOMER

2. 4-aminobutanoate:2-oxoglutarate aminotransferase (MNXR30569_i), EC 2.6.1.19
   4-oxobutanoate + L-glutamate <-> 4-aminobutanoate + 2-oxoglutarate  (intracellular)
   Genes: BAV2199 or BAV2548 or BAV2206 or MetaCyc_GCKI_2234_MONOMER or MetaCyc_GCKI_2241_MONOMER or MetaCyc_GCKI_2601_MONOMER

3. 4-aminobutyrate transaminase (pyruvate dependent) (MNXR22781_i), EC 2.6.1.-, 2.6.1.96
   4-oxobutanoate + L-alanine zwitterion <-> 4-aminobutanoate + pyruvate  (intracellular)
   Genes: BAV2206 or BAV2199 or BAV2548

4. pyruvate:pyruvate acetaldehydetransferase (decarboxylating) (MNXR392_i), EC 2.2.1.6, 4.1.3.18
   H(+) + 2 pyruvate <-> CO(2) + 2-acetyllactate  (intracellular)
   Genes: BAV0899 or BAV0902 or BAV0961 or BAV1880 or BAV2672 or BAV2673 or BAV3387 or MetaCyc_GCKI_923_MONOMER or MetaCyc_GCKI_985_MONOMER or MetaCyc_GCKI_1908_MONOMER or MetaCyc_GCKI_2732_MONOMER or MetaCyc_GCKI_2733_MONOMER or MetaCyc_GCKI_3466_MONOMER

5. (R)-Malate:NAD+ oxidoreductase (decarboxylating) (MNXR3382_i), EC 1.1.1.83
   (R)-malate(2-) + NAD(+) <-> NADH(2-) + CO(2) + pyruvate  (intracellular)
   Genes: BAV2193

6. pyruvate:ferredoxin 2-oxidoreductase (CoA-acetylating) (MNXR56605_i), EC 1.2.7.-, 1.2.7.1
   H(+) + CO(2) + reduced ferredoxin + acetyl-CoA(4-) <-> CoA + oxidized ferredoxin + pyruvate  (intracellular)
   Genes: BAV1201 or BAV1205 or BAV1663 or BAV1664 or BAV1665 or BAV1972

7. Acetyl-CoA:formate C-acetyltransferase (MNXR4175_i), EC 1.97.1.4, 2.3.1.54
   CoA + pyruvate <-> acetyl-CoA(4-) + formate  (intracellular)
   Genes: BAV1201 or BAV1205 or BAV1663 or BAV1664 or BAV1665 or BAV1972

8. Acetyl-CoA:acetyl-CoA C-acetyltransferase (MNXR341_i), EC 2.3.1.16, 2.3.1.9
   CoA + acetoacetyl-CoA(4-) <-> 2 acetyl-CoA(4-)  (intracellular)
   Genes: BAV2476 or BAV3370

9. (S)-3-hydroxy-3-methylglutaryl-CoA acetoacetate-lyase (acetyl-CoA-forming) (MNXR2984_i), EC 4.1.3.4
   acetoacetate + acetyl-CoA(4-) <-> (3S)-3-hydroxy-3-methylglutaryl-CoA(5-)  (intracellular)
   Genes: BAV0197 or MetaCyc_GCKI_201_MONOMER

10. Butanoyl-CoA:acetate CoA-transferase (MNXR980_i), EC 2.8.3.8
   acetyl-CoA(4-) + butyrate <-> butanoyl-CoA + acetate  (intracellular)
   Genes: MetaCyc_GCKI_1176_MONOMER

11. Butanoyl-CoA:oxygen 2-oxidoreductase (MNXR54960_i), EC 1.3.3.6, 1.3.8.1, 1.3.8.7, 1.3.99.-, 1.3.99.2, 1.3.99.3
   H(+) + crotonoyl-CoA(4-) + FADH2 <-> H(+) + butanoyl-CoA + FAD  (intracellular)
   Genes: BAV3021

12. butanal:NAD+ oxidoreductase (CoA-acylating) (MNXR5687_i), EC 1.2.1.10, 1.2.1.57
   H(+) + NADH(2-) + butanoyl-CoA <-> butanal + CoA + NAD(+)  (intracellular)
   Genes: BAV0599

13. R03545 (MNXR5472_i), EC 1.1.1.-
   H(+) + butanal + NADPH <-> butan-1-ol + NADP(+)  (intracellular)

14. R03544 (MNXR15352_i), EC 1.1.1.-
   H(+) + NADH(2-) + butanal <-> butan-1-ol + NAD(+)  (intracellular)

15. (S)-3-Hydroxybutanoyl-CoA:NAD+ oxidoreductase (MNXR2899_i), EC 1.1.1.157, 1.1.1.211, 1.1.1.35
   H(+) + NADH(2-) + acetoacetyl-CoA(4-) <-> (S)-3-hydroxybutanoyl-CoA(4-) + NAD(+)  (intracellular)
   Genes: BAV2553 or BAV0216 or BAV0312 or BAV3193

16. (S)-3-Hydroxybutanoyl-CoA hydro-lyase (MNXR1863_i), EC 4.2.1.-, 4.2.1.116, 4.2.1.17, 4.2.1.55
   H2O + crotonoyl-CoA(4-) <-> (S)-3-hydroxybutanoyl-CoA(4-)  (intracellular)
   Genes: BAV0710 or BAV3199 or BAV3222 or MetaCyc_GCKI_722_MONOMER or MetaCyc_GCKI_998_MONOMER or MetaCyc_GCKI_3096_MONOMER or MetaCyc_GCKI_3275_MONOMER or MetaCyc_GCKI_3298_MONOMER

17. (S)-3-Hydroxybutanoyl-CoA:NADP+ oxidoreductase (MNXR5688_i), EC 1.1.1.157, 1.1.1.35
   H(+) + acetoacetyl-CoA(4-) + NADPH <-> (S)-3-hydroxybutanoyl-CoA(4-) + NADP(+)  (intracellular)
   Genes: BAV0216 or BAV0312 or BAV3193 or BAV2553

18. Succinate-semialdehyde:NADP+ oxidoreductase (MNXR4910_i), EC 1.2.1.16, 1.2.1.79
   2 H(+) + succinate(2-) + NADPH <-> 4-oxobutanoate + H2O + NADP(+)  (intracellular)
   Genes: BAV0042 or BAV0968 or BAV2549 or MetaCyc_GCKI_992_MONOMER or MetaCyc_GCKI_2602_MONOMER

19. (R)-3-Hydroxybutanoyl-CoA:NADP+ oxidoreductase (MNXR11014_i), EC 1.1.1.36
   H(+) + acetoacetyl-CoA(4-) + NADPH <-> (R)-3-hydroxybutanoyl-CoA(4-) + NADP(+)  (intracellular)
   Genes: BAV1222

20. R04254 (MNXR36007_i), EC 2.3.1.-
   CoA + poly(3-hydroxybutyrate) <-> (R)-3-hydroxybutanoyl-CoA(4-)  (intracellular)
   Genes: BAV1221

21. (3R)-3-Hydroxybutanoyl-CoA hydro-lyase (MNXR154_i), EC 1.1.1.36, 4.2.1.55
   H2O + crotonoyl-CoA(4-) <-> (R)-3-hydroxybutanoyl-CoA(4-)  (intracellular)

22. butanal:NADP+ oxidoreductase (CoA-acylating) (MNXR6304_i), EC 1.2.1.10, 1.2.1.57
   H(+) + butanoyl-CoA + NADPH <-> butanal + CoA + NADP(+)  (intracellular)

23. Succinate-semialdehyde:NAD+ oxidoreductase (MNXR4909_i), EC 1.2.1.16, 1.2.1.24
   2 H(+) + NADH(2-) + succinate(2-) <-> 4-oxobutanoate + H2O + NAD(+)  (intracellular)
   Genes: BAV0042 or BAV0968 or BAV2549

24. (R)-3-Hydroxybutanoate:NAD+ oxidoreductase (MNXR943_i), EC 1.1.1.30
   (R)-3-hydroxybutanoate + NAD(+) <-> H(+) + NADH(2-) + acetoacetate  (intracellular)
   Genes: BAV0263 or BAV2676 or MetaCyc_GCKI_268_MONOMER or MetaCyc_GCKI_2736_MONOMER or MetaCyc_GCKI_3097_MONOMER

25. succinyl-CoA:acetoacetate CoA-transferase (MNXR3946_i), EC 2.8.3.5
   acetoacetate + succinyl-CoA(5-) <-> acetoacetyl-CoA(4-) + succinate(2-)  (intracellular)
   Genes: BAV1154 or BAV1155

26. Succinate:ubiquinone oxidoreductase (MNXR35686_i), EC 1.3.5.1
   succinate(2-) + Ubiquinone <-> Ubiquinol + fumarate(2-)  (intracellular)
   Genes: BAV0956 or BAV1182 or BAV1183 or BAV1184 or BAV1185 or BAV3254

27. Maleate cis-trans-isomerase (MNXR3385_i), EC 5.2.1.1
   fumarate(2-) <-> maleate(2-)  (intracellular)
   Genes: BAV1531 or BAV2744 or MetaCyc_GCKI_1561_MONOMER or MetaCyc_GCKI_2808_MONOMER

28. Butanoyl-CoA:(acceptor) 2,3-oxidoreductase (MNXR410_i), EC 1.3.1.44, 1.3.8.1, 1.3.99.2
   H(+) + NADH(2-) + crotonoyl-CoA(4-) <-> butanoyl-CoA + NAD(+)  (intracellular)
   Genes: BAV3021

29. butanoyl-CoA:phosphate butanoyltransferase (MNXR5821_i), EC 2.3.1.19
   CoA + butanoyl phosphate(2-) <-> butanoyl-CoA + phosphate  (intracellular)
   Genes: MetaCyc_GCKI_890_MONOMER

30. Glutaconyl-1-CoA carboxy-lyase (MNXR8533_i), EC 1.3.8.6, 4.1.1.70
   H(+) + trans-glutaconyl-CoA <-> CO(2) + crotonoyl-CoA(4-)  (intracellular)
   Genes: MetaCyc_GCKI_922_MONOMER

31. R05118 (MNXR36153_i), EC 3.1.1.75
   (R)-3-[(R)-3-hydroxybutanoyloxy]butanoate + Poly[(R)-3-hydroxybutanoate]x <-> H2O + poly(3-hydroxybutyrate)  (intracellular)
   Genes: BAV1093

32. ATP:butanoate 1-phosphotransferase (MNXR6040_i), EC 2.7.2.7
   ATP + butyrate <-> butanoyl phosphate(2-) + ADP  (intracellular)

Genes: BAV2553, BAV0216, BAV0312, BAV3193, BAV0710, BAV3199, BAV3222, MetaCyc_GCKI_722_MONOMER, MetaCyc_GCKI_998_MONOMER, MetaCyc_GCKI_3096_MONOMER, MetaCyc_GCKI_3275_MONOMER, MetaCyc_GCKI_3298_MONOMER, BAV3021, BAV2476, BAV3370, BAV0197, MetaCyc_GCKI_201_MONOMER, BAV0263, BAV2676, MetaCyc_GCKI_268_MONOMER, MetaCyc_GCKI_2736_MONOMER, MetaCyc_GCKI_3097_MONOMER, BAV1154, BAV1155, BAV0042, BAV0968, BAV2549, MetaCyc_GCKI_992_MONOMER, MetaCyc_GCKI_2602_MONOMER, BAV2199, BAV2548, BAV2206, MetaCyc_GCKI_2234_MONOMER, MetaCyc_GCKI_2241_MONOMER, MetaCyc_GCKI_2601_MONOMER, BAV2797, MetaCyc_GCKI_2862_MONOMER, BAV0899, BAV0902, BAV0961, BAV1880, BAV2672, BAV2673, BAV3387, MetaCyc_GCKI_923_MONOMER, MetaCyc_GCKI_985_MONOMER, MetaCyc_GCKI_1908_MONOMER, MetaCyc_GCKI_2732_MONOMER, MetaCyc_GCKI_2733_MONOMER, MetaCyc_GCKI_3466_MONOMER, BAV1222, BAV1221, BAV1093, BAV0599, BAV2193, BAV1531, BAV2744, MetaCyc_GCKI_1561_MONOMER, MetaCyc_GCKI_2808_MONOMER, BAV1201, BAV1205, BAV1663, BAV1664, BAV1665, BAV1972, BAV0956, BAV1182, BAV1183, BAV1184, BAV1185, BAV3254, MetaCyc_GCKI_922_MONOMER, MetaCyc_GCKI_890_MONOMER, MetaCyc_GCKI_1176_MONOMER